One subsystem of AGORA2 Salmonella enterica subsp enterica serovar Agona str 35 H 08, a genome-scale metabolic model of Salmonella enterica subsp enterica serovar Agona str 35 H 08, version 2.01: 8 reactions and 9 genes.

1. alpha-L-fucoside fucohydrolase
   alpha-L-Fucoside + H2O ⇌ L-fucose + alcohol  (cytosol)
   Genes: WP_000024783.1

2. CMP-N-acetylneuraminate:alpha-N-acetylneuraminyl-2,3-beta-D-galactoside alpha-2,8-N-acetylneuraminyltransferase
   CMP-N-acetyl-beta-neuraminate(2-) + alpha-N-acetylneuraminosyl-(2->3)-beta-D-galactosyl-(1->4)-beta-D-glucosylceramide(1-) ⇌ CMP + GD3 + H+  (cytosol)
   Genes: WP_000348074.1 or SA35_RS12085

3. CMP-N-acetylneuraminate:alpha-N-acetylneuraminyl-2,3-beta-D-galactoside alpha-2,8-N-acetylneuraminyltransferase
   alpha-N-Acetylneuraminyl-2,3-beta-D-galactosyl-R + CMP-N-acetyl-beta-neuraminate(2-) ⇌ alpha-N-Acetylneuraminyl-2,8-alpha-N-acetylneuraminyl-2,3-beta-D- galactosyl-R + CMP + H+  (cytosol)
   Genes: WP_000348074.1 or SA35_RS12085

4. Acylneuraminyl hydrolase
   N-acetylneuraminate + GT1b ⇌ GQ1 + H2O  (cytosol)
   Genes: WP_000871527.1 or SA35_RS24805

5. Acylneuraminyl hydrolase
   N-acetylneuraminate + D-galactosyl-N-acylsphingosine + H+ ⇌ N-Acetylneuraminyl-Galactosylceramide + H2O  (cytosol)
   Genes: WP_000871527.1 or SA35_RS24805

6. beta-L-galactose-1-phosphate phosphohydrolase
   D-galactopyranose 1-phosphate + H2O ⇌ L-Galactose + phosphate  (cytosol)
   Genes: WP_000830109.1

7. Dolichyl-beta-D-mannosyl-phosphate dolichylphosphohydrolase
   Dolichyl phosphate D-mannose, human liver homolog + 10 H2O ⇌ dolichyl phosphate(2-) + 10 H+ + 10 D-Mannose  (cytosol)
   Genes: WP_000595626.1

8. UDP-alpha-D-galactose:D-galactosyl-(1->4)-beta-D-glucosyl-R 3-beta-galactosyltransferase
   D-Galactosyl-1,4-beta-D-glucosyl-R + UDP-D-galactose(2-) ⇌ D-Galactosyl-1,3-beta-D-galactosyl-1,4-beta-D-glucosyl-R + H+ + UDP  (cytosol)
   Genes: WP_000741214.1 or SA35_RS27535

Subsystem: N-glycan degradation